Roseibacterium-elongatum (paromita98/RECONSTRUCTION-OF-GENOME-SCALE-METABOLIC-MODEL): glucosinolate biosynthesis from tetrahomomethionine
Organism: Roseicyclus elongatus
7 reactions and 2 genes.

reaction | equation | compartment | EC | gene rule | PMID
rxn00566_c0: L-Cysteine hydrogen-sulfide-lyase (deaminating; pyruvate-forming) | H2O + L-Cysteine → H+ + Pyruvate + NH3 + H2S | cytosol | 4.4.1.1, 4.2.1.15 | NZ_CP004372_1_2791937_2793049 or NZ_CP004372_1_3194951_3193794 | -
rxn01735_c0: L-Cystine L-Cysteine-lyase (deaminating) | H2O + L-Cystine ⇌ Pyruvate + NH3 + Thiocysteine | cytosol | 4.4.1.1, 4.2.1.15 | NZ_CP004372_1_2791937_2793049 or NZ_CP004372_1_3194951_3193794 | -
rxn00950_c0: Cystathionine L-homocysteine-lyase (deaminating) | H2O + Cystathionine → Pyruvate + NH3 + Homocysteine | cytosol | 4.4.1.13, 4.4.1.6, 4.4.1.8 | - | -
rxn03379_c0: Selenocystathionine L-homocysteine-lyase (deaminating) | H2O + Selenocystathionine → Pyruvate + NH3 + Selenohomocysteine | cytosol | 4.4.1.13, 4.4.1.6, 4.4.1.8 | - | -
rxn06282_c0: S-Alkyl-L-cysteine alkylthiol-lyase (deaminating) | H2O + H+ + S-Alkyl-L-cysteine → Pyruvate + NH3 + Alkyl thiol | cytosol | 4.4.1.13, 4.4.1.6, 4.4.1.8 | - | -
rxn06404_c0: RS-CH2-CH(NH3+)COO- thiol-lyase (deaminating) | H2O + H+ + S-Aryl-L-cysteine → Pyruvate + NH3 + RSH | cytosol | 4.4.1.13, 4.4.1.6, 4.4.1.8 | - | -
rxn15166_c0: L-cystathionine L-homocysteine-lyase (deaminating; pyruvate-forming) | H2O + (2R)-2-azaniumyl-4-{[(2R)-2-azaniumyl-2-carboxylatoethyl]sulfanyl}butanoate → Pyruvate + NH3 + Homocysteine | cytosol | 4.4.1.13, 4.4.1.6, 4.4.1.8 | - | -